# Cardiolipin Biosynthesis CL(20:0/20:4(5Z,8Z,11Z,14Z)/20:4(8Z,11Z,14Z,17Z)/20:4(8Z,11Z,14Z,17Z)) (SMP0086652, PW087671)

Organism: Caenorhabditis elegans
Category: Metabolite Pathway / Metabolic

## Description
Cardiolipin (CL) is an important component of the inner mitochondrial membrane where it constitutes about 20% of the total lipid composition. It is essential for the optimal function of numerous enzymes that are involved in mitochondrial energy metabolism (Wikipedia). Cardiolipin biosynthesis occurs mainly in the mitochondria, but there also exists an alternative synthesis route for CDP-diacylglycerol that takes place in the endoplasmic reticulum. This second route may supplement this pathway. All membrane-localized enzymes are coloured dark green in the image. First, dihydroxyacetone phosphate (or glycerone phosphate) from glycolysis is used by the cytosolic enzyme glycerol-3-phosphate dehydrogenase [NAD(+)] to synthesize sn-glycerol 3-phosphate. Second, the mitochondrial outer membrane enzyme glycerol-3-phosphate acyltransferase esterifies an acyl-group to the sn-1 position of sn-glycerol 3-phosphate to form 1-acyl-sn-glycerol 3-phosphate (lysophosphatidic acid or LPA). Third, the enzyme 1-acyl-sn-glycerol-3-phosphate acyltransferase converts LPA into phosphatidic acid (PA or 1,2-diacyl-sn-glycerol 3-phosphate) by esterifying an acyl-group to the sn-2 position of the glycerol backbone. PA is then transferred to the inner mitochondrial membrane to continue cardiolipin synthesis. Fourth, magnesium-dependent phosphatidate cytidylyltransferase catalyzes the conversion of PA into CDP-diacylglycerol. Fifth, CDP-diacylglycerol--glycerol-3-phosphate 3-phosphatidyltransferase synthesizes phosphatidylglycerophosphate (PGP). Sixth, phosphatidylglycerophosphatase and protein-tyrosine phosphatase dephosphorylates PGP to form phosphatidylglycerol (PG). Last, cardiolipin synthase catalyzes the synthesis of cardiolipin by transferring a phosphatidyl group from a second CDP-diacylglycerol to PG.

## Proteins
Probable glycerol-3-phosphate dehydrogenase 2 (gpdh-2, P34517); Probable cardiolipin synthase (CMP-forming) (crls-1, O01916); Uncharacterized protein (F13D11.3, Q19388); CDP-diacylglycerol--glycerol-3-phosphate 3-phosphatidyltransferase (pgs-1, Q9BL79); Phosphatidate cytidylyltransferase (cdgs-1, P53439); Putative 1-acyl-sn-glycerol-3-phosphate acyltransferase acl-1 (acl-1, Q93841); Probable glycerol-3-phosphate acyltransferase, mitochondrial (acl-6, Q22949)

## Metabolites
Arachidonyl-CoA; CDP-DG(20:0/20:4(5Z,8Z,11Z,14Z)); CDP-DG(20:4(8Z,11Z,14Z,17Z)/20:4(8Z,11Z,14Z,17Z)); CL(20:0/20:4(5Z,8Z,11Z,14Z)/20:4(8Z,11Z,14Z,17Z)/20:4(8Z,11Z,14Z,17Z)); Coenzyme A; Cytidine monophosphate; Cytidine triphosphate; Dihydroxyacetone phosphate; Eicosanoyl-CoA; Glycerol 3-phosphate; Hydrogen Ion; LPA(20:0/0:0); NAD; NADH; PA(20:0/20:4(5Z,8Z,11Z,14Z)); PG(20:0/20:4(5Z,8Z,11Z,14Z)); PGP(20:0/20:4(5Z,8Z,11Z,14Z)); Phosphate; Pyrophosphate; Water

## Reactions and transport
1. NADH + Dihydroxyacetone phosphate + Hydrogen Ion => NAD + Glycerol 3-phosphate; catalyst: Glycerol-3-phosphate dehydrogenase [NAD(+)], cytoplasmic (gpdh-2)
2. Eicosanoyl-CoA + Glycerol 3-phosphate => Coenzyme A + LPA(20:0/0:0); catalyst: Probable glycerol-3-phosphate acyltransferase, mitochondrial (acl-6)
3. LPA(20:0/0:0) + Arachidonyl-CoA => Coenzyme A + PA(20:0/20:4(5Z,8Z,11Z,14Z)); catalyst: Putative 1-acyl-sn-glycerol-3-phosphate acyltransferase acl-1 (acl-1)
4. Transport: PA(20:0/20:4(5Z,8Z,11Z,14Z)) [Mitochondrial Outer Membrane] => PA(20:0/20:4(5Z,8Z,11Z,14Z)) [Mitochondrial Inner Membrane]
5. PA(20:0/20:4(5Z,8Z,11Z,14Z)) + Cytidine triphosphate => Pyrophosphate + CDP-DG(20:0/20:4(5Z,8Z,11Z,14Z)); catalyst: Phosphatidate cytidylyltransferase (cdgs-1); EC 2.7.7.41
6. CDP-DG(20:0/20:4(5Z,8Z,11Z,14Z)) + Glycerol 3-phosphate => Cytidine monophosphate + PGP(20:0/20:4(5Z,8Z,11Z,14Z)); catalyst: CDP-diacylglycerol--glycerol-3-phosphate 3-phosphatidyltransferase (pgs-1); EC 2.7.8.5
7. Water + PGP(20:0/20:4(5Z,8Z,11Z,14Z)) => PG(20:0/20:4(5Z,8Z,11Z,14Z)) + Phosphate; catalyst: Uncharacterized protein (F13D11.3)
8. PG(20:0/20:4(5Z,8Z,11Z,14Z)) + CDP-DG(20:4(8Z,11Z,14Z,17Z)/20:4(8Z,11Z,14Z,17Z)) => Cytidine monophosphate + CL(20:0/20:4(5Z,8Z,11Z,14Z)/20:4(8Z,11Z,14Z,17Z)/20:4(8Z,11Z,14Z,17Z)); catalyst: Probable cardiolipin synthase (CMP-forming) (crls-1)

## Linked pathways
Glycolysis via Dihydroxyacetone phosphate

## References
PMID 22409430, PMID 28978773, PMID 26121959, PMID 7906398, PMID 9851916, PMID 24449268